# Biosynthesis of amino acids - Capnocytophaga canimorsus
KEGG pathway ccm01230
Organism: Capnocytophaga canimorsus (Prokaryotes > Bacteria > Bacteroidota > Capnocytophaga)
Derived from the reference map by orthology, which does not show that the pathway is active here.
Class: Pathway map

This map presents a modular architecture of the biosynthesis pathways of twenty amino acids, which may be viewed as consisting of the core part and its extensions. The core part is the KEGG module for conversion of three-carbon compounds from glyceraldehyde-3P to pyruvate, together with the pathways around serine and glycine. This KEGG module is the most conserved one in the KEGG MODULE database and is found in almost all the completely sequenced genomes. The extensions are the pathways containing the reaction modules RM001, RM033, RM032, and RM002 for biosynthesis of branched-chain amino acids (left) and basic amino acids (bottom), and the pathways for biosynthesis of histidine and aromatic amino acids (top right). It is interesting to note that the so-called essential amino acids that cannot be synthesized in human and other organisms generally appear in these extensions. Furthermore, the bottom extension of basic amino acids appears to be most divergent containing multiple pathways for lysine biosynthesis and multiple gene sets for arginine biosynthesis.

## Valine/isoleucine biosynthesis, pyruvate => valine / 2-oxobutanoate => isoleucine (module M00019, complete in this genome)
1) Pyruvate => (S)-2-Acetolactate. (S)-2-Acetolactate + CO2 <=> 2 Pyruvate (R00226, EC 2.2.1.6). Catalysed by acetolactate synthase I/II/III large subunit: Ccan_06020; acetolactate synthase I/III small subunit: Ccan_06010.
2) (S)-2-Acetolactate <=> 3-Hydroxy-3-methyl-2-oxobutanoic acid (R05071, EC 1.1.1.86). Catalysed by ketol-acid reductoisomerase: Ccan_06000.
3) 3-Hydroxy-3-methyl-2-oxobutanoic acid => (R)-2,3-Dihydroxy-3-methylbutanoate. (R)-2,3-Dihydroxy-3-methylbutanoate + NADP+ <=> 3-Hydroxy-3-methyl-2-oxobutanoic acid + NADPH + H+ (R04440, EC 1.1.1.86). Catalysed by ketol-acid reductoisomerase: Ccan_06000.
* Alternative to steps 2-3: (S)-2-Acetolactate => (R)-2,3-Dihydroxy-3-methylbutanoate. (R)-2,3-Dihydroxy-3-methylbutanoate + NADP+ <=> (S)-2-Acetolactate + NADPH + H+ (R04439, EC 1.1.1.86). Catalysed by ketol-acid reductoisomerase: Ccan_06000.
4) (R)-2,3-Dihydroxy-3-methylbutanoate => 3-Methyl-2-oxobutanoic acid. (R)-2,3-Dihydroxy-3-methylbutanoate <=> 3-Methyl-2-oxobutanoic acid + H2O (R04441, EC 4.2.1.9). Catalysed by dihydroxy-acid dehydratase: Ccan_06030.
5) 3-Methyl-2-oxobutanoic acid <=> L-Valine. L-Valine + 2-Oxoglutarate <=> 3-Methyl-2-oxobutanoic acid + L-Glutamate (R01214, EC 2.6.1.42). Catalysed by branched-chain amino acid aminotransferase: Ccan_19910.
6) New starting compound: 2-Oxobutanoate => (S)-2-Aceto-2-hydroxybutanoate. Pyruvate + 2-Oxobutanoate <=> (S)-2-Aceto-2-hydroxybutanoate + CO2 (R08648, EC 2.2.1.6). Catalysed by acetolactate synthase I/II/III large subunit: Ccan_06020; acetolactate synthase I/III small subunit: Ccan_06010.
7) (S)-2-Aceto-2-hydroxybutanoate <=> (R)-3-Hydroxy-3-methyl-2-oxopentanoate (R05069, EC 1.1.1.86). Catalysed by ketol-acid reductoisomerase: Ccan_06000.
8) (R)-3-Hydroxy-3-methyl-2-oxopentanoate => (R)-2,3-Dihydroxy-3-methylpentanoate. (R)-2,3-Dihydroxy-3-methylpentanoate + NADP+ <=> (R)-3-Hydroxy-3-methyl-2-oxopentanoate + NADPH + H+ (R05068, EC 1.1.1.86). Catalysed by ketol-acid reductoisomerase: Ccan_06000.
9) (R)-2,3-Dihydroxy-3-methylpentanoate => (S)-3-Methyl-2-oxopentanoic acid. (R)-2,3-Dihydroxy-3-methylpentanoate <=> (S)-3-Methyl-2-oxopentanoic acid + H2O (R05070, EC 4.2.1.9). Catalysed by dihydroxy-acid dehydratase: Ccan_06030.
10) (S)-3-Methyl-2-oxopentanoic acid <=> L-Isoleucine. L-Isoleucine + 2-Oxoglutarate <=> (S)-3-Methyl-2-oxopentanoic acid + L-Glutamate (R02199, EC 2.6.1.42). Catalysed by branched-chain amino acid aminotransferase: Ccan_19910.

## Glycolysis, core module involving three-carbon compounds (module M00002, complete in this genome)
1) Glycerone phosphate <=> D-Glyceraldehyde 3-phosphate. D-Glyceraldehyde 3-phosphate <=> Glycerone phosphate (R01015, EC 5.3.1.1). Catalysed by triosephosphate isomerase (TIM): Ccan_20660.
2) D-Glyceraldehyde 3-phosphate <=> 3-Phospho-D-glyceroyl phosphate. D-Glyceraldehyde 3-phosphate + Orthophosphate + NAD+ <=> 3-Phospho-D-glyceroyl phosphate + NADH + H+ (R01061, EC 1.2.1.12). Catalysed by glyceraldehyde 3-phosphate dehydrogenase (phosphorylating): Ccan_10210.
3) 3-Phospho-D-glyceroyl phosphate <=> 3-Phospho-D-glycerate. ATP + 3-Phospho-D-glycerate <=> ADP + 3-Phospho-D-glyceroyl phosphate (R01512, EC 2.7.2.3). Catalysed by phosphoglycerate kinase: Ccan_01920.
4) 3-Phospho-D-glycerate <=> 2-Phospho-D-glycerate. 2-Phospho-D-glycerate <=> 3-Phospho-D-glycerate (R01518, EC 5.4.2.11). Catalysed by 2,3-bisphosphoglycerate-dependent phosphoglycerate mutase: Ccan_14900.
5) 2-Phospho-D-glycerate <=> Phosphoenolpyruvate. 2-Phospho-D-glycerate <=> Phosphoenolpyruvate + H2O (R00658, EC 4.2.1.11). Catalysed by enolase 1/2/3: Ccan_04710.
6) Phosphoenolpyruvate => Pyruvate. ATP + Pyruvate <=> ADP + Phosphoenolpyruvate (R00200, EC 2.7.1.40). Catalysed by pyruvate kinase: Ccan_02730.

## Pentose phosphate pathway, non-oxidative phase, fructose-6P => ribose-5P (module M00007, complete in this genome)
1) D-Fructose 6-phosphate + D-Glyceraldehyde 3-phosphate <=> D-Erythrose 4-phosphate + D-Xylulose 5-phosphate (R01067, EC 2.2.1.1). Catalysed by transketolase: Ccan_13340, Ccan_13400.
2) D-Erythrose 4-phosphate + D-Fructose 6-phosphate <=> Sedoheptulose 7-phosphate + D-Glyceraldehyde 3-phosphate. Sedoheptulose 7-phosphate + D-Glyceraldehyde 3-phosphate <=> D-Erythrose 4-phosphate + D-Fructose 6-phosphate (R08575, EC 2.2.1.2). Catalysed by transaldolase: Ccan_05730.
3) Sedoheptulose 7-phosphate + D-Glyceraldehyde 3-phosphate <=> D-Ribose 5-phosphate + D-Xylulose 5-phosphate (R01641, EC 2.2.1.1). Catalysed by transketolase: Ccan_13340, Ccan_13400.
4) D-Xylulose 5-phosphate <=> D-Ribulose 5-phosphate. D-Ribulose 5-phosphate <=> D-Xylulose 5-phosphate (R01529, EC 5.1.3.1). Catalysed by ribulose-phosphate 3-epimerase: Ccan_11250.
5) D-Ribulose 5-phosphate <=> D-Ribose 5-phosphate. D-Ribose 5-phosphate <=> D-Ribulose 5-phosphate (R01056, EC 5.3.1.6). Catalysed by ribose 5-phosphate isomerase B: Ccan_00350.

## Citrate cycle, first carbon oxidation, oxaloacetate => 2-oxoglutarate (module M00010, complete in this genome)
1) Oxaloacetate + Acetyl-CoA => Citrate. Citrate + CoA <=> Acetyl-CoA + H2O + Oxaloacetate (R00351, EC 2.3.3.1). Catalysed by citrate synthase: Ccan_13500.
2) Citrate => Isocitrate. Citrate <=> cis-Aconitate + H2O (R01325, EC 4.2.1.3). Catalysed by aconitate hydratase: Ccan_19190. Then: Isocitrate <=> cis-Aconitate + H2O (R01900, EC 4.2.1.3). Catalysed by aconitate hydratase: Ccan_19190. Alternatively: Citrate <=> Isocitrate (R01324, EC 4.2.1.3). Catalysed by aconitate hydratase: Ccan_19190.
3) Isocitrate => 2-Oxoglutarate. Isocitrate + NADP+ <=> Oxalosuccinate + NADPH + H+ (R01899, EC 1.1.1.42). Catalysed by isocitrate dehydrogenase: Ccan_12080. Then: Oxalosuccinate <=> 2-Oxoglutarate + CO2 (R00268, EC 1.1.1.42). Catalysed by isocitrate dehydrogenase: Ccan_12080. Alternatively: Isocitrate + NADP+ <=> 2-Oxoglutarate + CO2 + NADPH + H+ (R00267, EC 1.1.1.42). Catalysed by isocitrate dehydrogenase: Ccan_12080.

## Lysine biosynthesis, succinyl-DAP pathway, aspartate => lysine (module M00016, partly present)
1) L-Aspartate => 4-Phospho-L-aspartate. ATP + L-Aspartate <=> ADP + 4-Phospho-L-aspartate (R00480, EC 2.7.2.4). Catalysed by aspartate kinase: Ccan_13560; bifunctional aspartokinase / homoserine dehydrogenase 1: Ccan_19520.
2) 4-Phospho-L-aspartate => L-Aspartate 4-semialdehyde. L-Aspartate 4-semialdehyde + Orthophosphate + NADP+ <=> 4-Phospho-L-aspartate + NADPH + H+ (R02291, EC 1.2.1.11). Catalysed by aspartate-semialdehyde dehydrogenase: Ccan_04720.
3) L-Aspartate 4-semialdehyde => (2S,4S)-4-Hydroxy-2,3,4,5-tetrahydrodipicolinate. L-Aspartate 4-semialdehyde + Pyruvate <=> (2S,4S)-4-Hydroxy-2,3,4,5-tetrahydrodipicolinate + H2O (R10147, EC 4.3.3.7). Catalysed by 4-hydroxy-tetrahydrodipicolinate synthase: Ccan_10820.
4) (2S,4S)-4-Hydroxy-2,3,4,5-tetrahydrodipicolinate => 2,3,4,5-Tetrahydrodipicolinate. 2,3,4,5-Tetrahydrodipicolinate + NAD+ + H2O <=> (2S,4S)-4-Hydroxy-2,3,4,5-tetrahydrodipicolinate + NADH + H+ (R04198, EC 1.17.1.8). Catalysed by 4-hydroxy-tetrahydrodipicolinate reductase: Ccan_17320. Alternatively: 2,3,4,5-Tetrahydrodipicolinate + NADP+ + H2O <=> (2S,4S)-4-Hydroxy-2,3,4,5-tetrahydrodipicolinate + NADPH + H+ (R04199, EC 1.17.1.8). Catalysed by 4-hydroxy-tetrahydrodipicolinate reductase: Ccan_17320.
5) 2,3,4,5-Tetrahydrodipicolinate => N-Succinyl-2-L-amino-6-oxoheptanedioate. Succinyl-CoA + 2,3,4,5-Tetrahydrodipicolinate + H2O <=> CoA + N-Succinyl-2-L-amino-6-oxoheptanedioate (R04365, EC 2.3.1.117). Catalysed by 2,3,4,5-tetrahydropyridine-2,6-dicarboxylate N-succinyltransferase: Ccan_22570.
6) N-Succinyl-2-L-amino-6-oxoheptanedioate => N-Succinyl-LL-2,6-diaminoheptanedioate. N-Succinyl-LL-2,6-diaminoheptanedioate + 2-Oxoglutarate <=> N-Succinyl-2-L-amino-6-oxoheptanedioate + L-Glutamate (R04475, EC 2.6.1.17). Catalysed by acetylornithine/N-succinyldiaminopimelate aminotransferase: Ccan_11390.
7) N-Succinyl-LL-2,6-diaminoheptanedioate => LL-2,6-Diaminoheptanedioate. Reaction R02734. No gene is listed for this step.
8) LL-2,6-Diaminoheptanedioate <=> meso-2,6-Diaminoheptanedioate (R02735, EC 5.1.1.7). Catalysed by diaminopimelate epimerase: Ccan_11750.
9) meso-2,6-Diaminoheptanedioate => L-Lysine. meso-2,6-Diaminoheptanedioate <=> L-Lysine + CO2 (R00451, EC 4.1.1.20). Catalysed by diaminopimelate decarboxylase: Ccan_07070.

## Methionine biosynthesis, aspartate => homoserine => methionine (module M00017, partly present)
1) L-Aspartate => 4-Phospho-L-aspartate. Reaction R00480 (Ccan_13560, Ccan_19520), as in step 1 of module M00016.
2) 4-Phospho-L-aspartate => L-Aspartate 4-semialdehyde. Reaction R02291 (Ccan_04720), as in step 2 of module M00016.
3) L-Aspartate 4-semialdehyde => L-Homoserine. L-Homoserine + NAD+ <=> L-Aspartate 4-semialdehyde + NADH + H+ (R01773, EC 1.1.1.3). Catalysed by bifunctional aspartokinase / homoserine dehydrogenase 1: Ccan_19520. Alternatively: L-Homoserine + NADP+ <=> L-Aspartate 4-semialdehyde + NADPH + H+ (R01775, EC 1.1.1.3). Catalysed by bifunctional aspartokinase / homoserine dehydrogenase 1: Ccan_19520.
4) L-Homoserine => O-Succinyl-L-homoserine. Succinyl-CoA + L-Homoserine <=> CoA + O-Succinyl-L-homoserine (R01777, EC 2.3.1.46). Catalysed by homoserine O-acetyltransferase/O-succinyltransferase: Ccan_19530.
5) O-Succinyl-L-homoserine => L-Cystathionine. Reaction R03260. No gene is listed for this step.
6) From the product of step 3: L-Homoserine => O-Phospho-L-homoserine. Reaction R01771. No gene is listed for this step.
7) O-Phospho-L-homoserine => L-Cystathionine. Reaction R13363. No gene is listed for this step.
8) L-Cystathionine => L-Homocysteine. L-Cystathionine + H2O <=> L-Homocysteine + Ammonia + Pyruvate (R01286, EC 4.4.1.13). Catalysed by cysteine-S-conjugate beta-lyase: Ccan_08860.
9) L-Homocysteine => L-Methionine. Reaction R00946 or R04405. No gene is listed for this step.

## Shikimate pathway, phosphoenolpyruvate + erythrose-4P => chorismate (module M00022, partly present)
1) Phosphoenolpyruvate + D-Erythrose 4-phosphate => 2-Dehydro-3-deoxy-D-arabino-heptonate 7-phosphate. Reaction R01826. No gene is listed for this step.
2) 2-Dehydro-3-deoxy-D-arabino-heptonate 7-phosphate => 3-Dehydroquinate. 2-Dehydro-3-deoxy-D-arabino-heptonate 7-phosphate <=> 3-Dehydroquinate + Orthophosphate (R03083, EC 4.2.3.4). Catalysed by 3-dehydroquinate synthase: Ccan_08690.
3) 3-Dehydroquinate => 3-Dehydroshikimate. 3-Dehydroquinate <=> 3-Dehydroshikimate + H2O (R03084, EC 4.2.1.10). Catalysed by 3-dehydroquinate dehydratase II: Ccan_13590.
4) 3-Dehydroshikimate => Shikimate. Reaction R02413. No gene is listed for this step.
5) Shikimate => Shikimate 3-phosphate. ATP + Shikimate <=> ADP + Shikimate 3-phosphate (R02412, EC 2.7.1.71). Catalysed by shikimate kinase: Ccan_06170.
6) Shikimate 3-phosphate => 5-O-(1-Carboxyvinyl)-3-phosphoshikimate. Phosphoenolpyruvate + Shikimate 3-phosphate <=> Orthophosphate + 5-O-(1-Carboxyvinyl)-3-phosphoshikimate (R03460, EC 2.5.1.19). Catalysed by 3-phosphoshikimate 1-carboxyvinyltransferase: Ccan_02670.
7) 5-O-(1-Carboxyvinyl)-3-phosphoshikimate => Chorismate. 5-O-(1-Carboxyvinyl)-3-phosphoshikimate <=> Chorismate + Orthophosphate (R01714, EC 4.2.3.5). Catalysed by chorismate synthase: Ccan_11290.

## Phenylalanine biosynthesis, chorismate => phenylpyruvate => phenylalanine (module M00024, partly present)
1) Chorismate <=> Prephenate (R01715, EC 5.4.99.5). Catalysed by chorismate mutase: Ccan_05370.
2) Prephenate => Phenylpyruvate. Prephenate <=> Phenylpyruvate + H2O + CO2 (R01373, EC 4.2.1.51). Catalysed by prephenate dehydratase: Ccan_05350.
3) Phenylpyruvate => L-Phenylalanine. L-Phenylalanine + 2-Oxoglutarate <=> Phenylpyruvate + L-Glutamate (R00694, EC 2.6.1.1, 2.6.1.9). Catalysed by aspartate aminotransferase: Ccan_13360, Ccan_18440; histidinol-phosphate aminotransferase: Ccan_23220.

## Tyrosine biosynthesis, chorismate => HPP => tyrosine (module M00025, partly present)
1) Chorismate => Prephenate. Reaction R01715 (Ccan_05370), as in step 1 of module M00024.
2) Prephenate => 3-(4-Hydroxyphenyl)pyruvate. Prephenate + NAD+ <=> 3-(4-Hydroxyphenyl)pyruvate + CO2 + NADH + H+ (R01728, EC 1.3.1.12). Catalysed by prephenate dehydrogenase: Ccan_05360.
3) 3-(4-Hydroxyphenyl)pyruvate => L-Tyrosine. L-Tyrosine + 2-Oxoglutarate <=> 3-(4-Hydroxyphenyl)pyruvate + L-Glutamate (R00734, EC 2.6.1.1, 2.6.1.9). Catalysed by aspartate aminotransferase: Ccan_13360, Ccan_18440; histidinol-phosphate aminotransferase: Ccan_23220.

## Cysteine biosynthesis, methionine => cysteine (module M00609, partly present)
1) L-Methionine => S-Adenosyl-L-methionine. Orthophosphate + Diphosphate + S-Adenosyl-L-methionine <=> ATP + L-Methionine + H2O (R00177, EC 2.5.1.6). Catalysed by S-adenosylmethionine synthetase: Ccan_20490.
2) S-Adenosyl-L-methionine => S-Adenosyl-L-homocysteine. Reaction R10404. No gene is listed for this step.
3) S-Adenosyl-L-homocysteine => S-Ribosyl-L-homocysteine. S-Adenosyl-L-homocysteine + H2O <=> S-Ribosyl-L-homocysteine + Adenine (R00194, EC 3.2.2.9). Catalysed by adenosylhomocysteine nucleosidase: Ccan_20040.
4) S-Ribosyl-L-homocysteine => L-Homocysteine. S-Ribosyl-L-homocysteine <=> (S)-4,5-Dihydroxypentane-2,3-dione + L-Homocysteine (R01291, EC 4.4.1.21). Catalysed by S-ribosylhomocysteine lyase: Ccan_17230.
5) L-Homocysteine => L-Cystathionine. Reaction R10305. No gene is listed for this step.
6) L-Cystathionine => L-Cysteine. Reaction R01001. No gene is listed for this step.

## Serine biosynthesis, glycerate-3P => serine (module M00020, partly present)
1) 3-Phospho-D-glycerate <=> 3-Phosphonooxypyruvate. 3-Phospho-D-glycerate + NAD+ <=> 3-Phosphonooxypyruvate + NADH + H+ (R01513, EC 1.1.1.95). Catalysed by D-3-phosphoglycerate dehydrogenase / 2-oxoglutarate reductase: Ccan_00570, Ccan_01990.
2) 3-Phosphonooxypyruvate <=> O-Phospho-L-serine. O-Phospho-L-serine + 2-Oxoglutarate <=> 3-Phosphonooxypyruvate + L-Glutamate (R04173, EC 2.6.1.52). Catalysed by phosphoserine aminotransferase: Ccan_01980.
3) O-Phospho-L-serine => L-Serine. Reaction R00582. No gene is listed for this step.

## Formaldehyde assimilation, ribulose monophosphate pathway (module M00345, partly present)
1) D-Ribulose 5-phosphate + Formaldehyde <=> D-arabino-Hex-3-ulose 6-phosphate. Reaction R05338. No gene is listed for this step.
2) D-arabino-Hex-3-ulose 6-phosphate <=> D-Fructose 6-phosphate. Reaction R05339. No gene is listed for this step.
3) D-Fructose 6-phosphate <=> D-Fructose 1,6-bisphosphate. ATP + D-Fructose 6-phosphate <=> ADP + D-Fructose 1,6-bisphosphate (R00756, EC 2.7.1.11). Catalysed by 6-phosphofructokinase 1: Ccan_10230.
4) D-Fructose 1,6-bisphosphate <=> D-Glyceraldehyde 3-phosphate. D-Fructose 1,6-bisphosphate <=> Glycerone phosphate + D-Glyceraldehyde 3-phosphate (R01068, EC 4.1.2.13). Catalysed by fructose-bisphosphate aldolase, class II: Ccan_16610.

## Further reactions
* N-Acetyl-L-glutamate 5-semialdehyde => N-Acetylornithine. N-Acetylornithine + 2-Oxoglutarate <=> N-Acetyl-L-glutamate 5-semialdehyde + L-Glutamate (R02283, EC 2.6.1.11). Catalysed by acetylornithine/N-succinyldiaminopimelate aminotransferase: Ccan_11390.
* L-Threonine => 2-Oxobutanoate. L-Threonine <=> 2-Oxobutanoate + Ammonia (R00996, EC 4.3.1.19). Catalysed by threonine dehydratase: Ccan_05960.
* Chorismate => Anthranilate. Chorismate + Ammonia <=> Anthranilate + Pyruvate + H2O (R00985, EC 4.1.3.27). Catalysed by anthranilate synthase component II: Ccan_08610.
* Chorismate => Anthranilate. Chorismate + L-Glutamine <=> Anthranilate + Pyruvate + L-Glutamate (R00986, EC 4.1.3.27). Catalysed by anthranilate synthase component II: Ccan_08610.
* 1-(2-Carboxyphenylamino)-1-deoxy-D-ribulose 5-phosphate => Indoleglycerol phosphate. 1-(2-Carboxyphenylamino)-1-deoxy-D-ribulose 5-phosphate <=> Indoleglycerol phosphate + CO2 + H2O (R03508, EC 4.1.1.48). Catalysed by indole-3-glycerol phosphate synthase: Ccan_08620.
* Indoleglycerol phosphate => L-Tryptophan. L-Serine + Indoleglycerol phosphate <=> L-Tryptophan + D-Glyceraldehyde 3-phosphate + H2O (R02722, EC 4.2.1.20). Catalysed by tryptophan synthase beta chain: Ccan_13530.
* L-Arogenate => L-Phenylalanine. L-Arogenate <=> L-Phenylalanine + H2O + CO2 (R00691, EC 4.2.1.51). Catalysed by prephenate dehydratase: Ccan_05350.
* L-Serine + L-Homocysteine => L-Cystathionine. L-Serine + L-Homocysteine <=> L-Cystathionine + H2O (R01290, EC 4.2.1.22). Catalysed by cystathionine beta-synthase: Ccan_10000.
* D-Ribose 5-phosphate => 5-Phospho-alpha-D-ribose 1-diphosphate. ATP + D-Ribose 5-phosphate <=> AMP + 5-Phospho-alpha-D-ribose 1-diphosphate (R01049, EC 2.7.6.1). Catalysed by ribose-phosphate pyrophosphokinase: Ccan_15120.
* 3-(Imidazol-4-yl)-2-oxopropyl phosphate => L-Histidinol phosphate. L-Histidinol phosphate + 2-Oxoglutarate <=> 3-(Imidazol-4-yl)-2-oxopropyl phosphate + L-Glutamate (R03243, EC 2.6.1.9). Catalysed by histidinol-phosphate aminotransferase: Ccan_23220.
* L-Aspartate <=> Oxaloacetate. L-Aspartate + 2-Oxoglutarate <=> Oxaloacetate + L-Glutamate (R00355, EC 2.6.1.1). Catalysed by aspartate aminotransferase: Ccan_13360, Ccan_18440.
* L-Aspartate => L-Asparagine. ATP + L-Aspartate + Ammonia <=> AMP + Diphosphate + L-Asparagine (R00483, EC 6.3.1.1). Catalysed by aspartate--ammonia ligase: Ccan_13820.
* L-Glutamate => L-Glutamine. ATP + L-Glutamate + Ammonia <=> ADP + Orthophosphate + L-Glutamine (R00253, EC 6.3.1.2). Catalysed by glutamine synthetase: Ccan_06510.
* Glycine <=> L-Serine. 5,10-Methylenetetrahydrofolate + Glycine + H2O <=> Tetrahydrofolate + L-Serine (R00945, EC 2.1.2.1). Catalysed by glycine hydroxymethyltransferase: Ccan_11040.
* L-Serine => Pyruvate. L-Serine <=> Pyruvate + Ammonia (R00220, EC 4.3.1.17, 4.3.1.19). Catalysed by L-serine dehydratase: Ccan_05320; threonine dehydratase: Ccan_05960.
* L-Leucine <=> 4-Methyl-2-oxopentanoate. L-Leucine + 2-Oxoglutarate <=> 4-Methyl-2-oxopentanoate + L-Glutamate (R01090, EC 2.6.1.42). Catalysed by branched-chain amino acid aminotransferase: Ccan_19910.

## Modules complete in this genome
* Valine/isoleucine biosynthesis, pyruvate => valine / 2-oxobutanoate => isoleucine (M00019)
* Citrate cycle, first carbon oxidation, oxaloacetate => 2-oxoglutarate (M00010)
* Glycolysis, core module involving three-carbon compounds (M00002)
* PRPP biosynthesis, ribose-5P => PRPP (M00005)
* Pentose phosphate pathway, non-oxidative phase, fructose-6P => ribose-5P (M00007)
* Isoleucine biosynthesis, threonine => 2-oxobutanoate => isoleucine (M00570)
